Pathway: Microbial metabolism in diverse environments - Chelonus insularis
KEGG pathway cins01120
Organism: Chelonus insularis (Eukaryotes > Animals > Insects > Hymenoptera)
Projected from a reference pathway through KEGG orthologs, so not all of it need apply to this organism.
Class: Pathway map

Pentose phosphate pathway (Pentose phosphate cycle) (module M00004, complete in this genome)
1) beta-D-Glucose 6-phosphate <=> D-Glucono-1,5-lactone 6-phosphate. beta-D-Glucose 6-phosphate + NADP+ <=> D-Glucono-1,5-lactone 6-phosphate + NADPH + H+ (R02736, EC 1.1.1.363, 1.1.1.49). Catalysed by glucose-6-phosphate 1-dehydrogenase: Zw (118072982). Alternatively: beta-D-Glucose 6-phosphate + NAD+ <=> D-Glucono-1,5-lactone 6-phosphate + NADH + H+ (R10907, EC 1.1.1.363). Catalysed by glucose-6-phosphate 1-dehydrogenase: Zw.
2) D-Glucono-1,5-lactone 6-phosphate <=> 6-Phospho-D-gluconate. D-Glucono-1,5-lactone 6-phosphate + H2O <=> 6-Phospho-D-gluconate (R02035, EC 3.1.1.31). Catalysed by 6-phosphogluconolactonase: Pgls (118069465).
3) 6-Phospho-D-gluconate <=> D-Ribulose 5-phosphate. 6-Phospho-D-gluconate + NADP+ <=> D-Ribulose 5-phosphate + CO2 + NADPH + H+ (R01528, EC 1.1.1.44). Catalysed by 6-phosphogluconate dehydrogenase: Pgd (118074288). Alternatively: 6-Phospho-D-gluconate + NAD+ <=> D-Ribulose 5-phosphate + CO2 + NADH + H+ (R10221, EC 1.1.1.343). Catalysed by 6-phosphogluconate dehydrogenase: Pgd.
4) D-Ribulose 5-phosphate <=> D-Xylulose 5-phosphate (R01529, EC 5.1.3.1). Catalysed by ribulose-phosphate 3-epimerase: Rpe (118072513).
5) From the product of step 3: D-Ribulose 5-phosphate <=> D-Ribose 5-phosphate. D-Ribose 5-phosphate <=> D-Ribulose 5-phosphate (R01056, EC 5.3.1.6). Catalysed by ribose 5-phosphate isomerase A: Rpi (118070627).
6) D-Ribose 5-phosphate + D-Xylulose 5-phosphate <=> Sedoheptulose 7-phosphate + D-Glyceraldehyde 3-phosphate. Sedoheptulose 7-phosphate + D-Glyceraldehyde 3-phosphate <=> D-Ribose 5-phosphate + D-Xylulose 5-phosphate (R01641, EC 2.2.1.1). Catalysed by transketolase: 118070242.
7) Sedoheptulose 7-phosphate + D-Glyceraldehyde 3-phosphate <=> D-Erythrose 4-phosphate + D-Fructose 6-phosphate (R08575, EC 2.2.1.2). Catalysed by transaldolase: Taldo (118074778).
8) D-Erythrose 4-phosphate + D-Xylulose 5-phosphate <=> D-Fructose 6-phosphate + D-Glyceraldehyde 3-phosphate. D-Fructose 6-phosphate + D-Glyceraldehyde 3-phosphate <=> D-Erythrose 4-phosphate + D-Xylulose 5-phosphate (R01067, EC 2.2.1.1). Catalysed by transketolase: 118070242.
9) D-Fructose 6-phosphate <=> alpha-D-Glucose 6-phosphate. alpha-D-Glucose 6-phosphate <=> D-Fructose 6-phosphate (R13199, EC 5.3.1.9). Catalysed by glucose-6-phosphate isomerase: Pgi (118069189).
10) alpha-D-Glucose 6-phosphate <=> beta-D-Glucose 6-phosphate (R02739, EC 5.1.3.15, 5.3.1.9). Catalysed by glucose-6-phosphate 1-epimerase: 118067470; glucose-6-phosphate isomerase: Pgi.

Reductive pentose phosphate cycle (Calvin cycle) (module M00165, partly present)
1) CO2 + D-Ribulose 1,5-bisphosphate <=> 3-Phospho-D-glycerate. Reaction R00024. No gene is listed for this step.
2) 3-Phospho-D-glycerate <=> 3-Phospho-D-glyceroyl phosphate. ATP + 3-Phospho-D-glycerate <=> ADP + 3-Phospho-D-glyceroyl phosphate (R01512, EC 2.7.2.3). Catalysed by phosphoglycerate kinase: Pgk (118075094).
3) 3-Phospho-D-glyceroyl phosphate <=> D-Glyceraldehyde 3-phosphate. D-Glyceraldehyde 3-phosphate + Orthophosphate + NAD+ <=> 3-Phospho-D-glyceroyl phosphate + NADH + H+ (R01061, EC 1.2.1.12). Catalysed by glyceraldehyde 3-phosphate dehydrogenase (phosphorylating): 118072280.
4) D-Glyceraldehyde 3-phosphate <=> Glycerone phosphate (R01015, EC 5.3.1.1). Catalysed by triosephosphate isomerase (TIM): Tpi (118075024).
5) D-Glyceraldehyde 3-phosphate + Glycerone phosphate <=> D-Fructose 1,6-bisphosphate. D-Fructose 1,6-bisphosphate <=> Glycerone phosphate + D-Glyceraldehyde 3-phosphate (R01068, EC 4.1.2.13). Catalysed by fructose-bisphosphate aldolase, class I: Ald1 (118072692).
6) D-Fructose 1,6-bisphosphate <=> D-Fructose 6-phosphate. D-Fructose 1,6-bisphosphate + H2O <=> D-Fructose 6-phosphate + Orthophosphate (R00762, EC 3.1.3.11). Catalysed by fructose-1,6-bisphosphatase I: fbp (118065265).
7) D-Fructose 6-phosphate + D-Glyceraldehyde 3-phosphate <=> D-Erythrose 4-phosphate + D-Xylulose 5-phosphate. Reaction R01067 (118070242), as in step 8 of module M00004.
8) D-Erythrose 4-phosphate + Glycerone phosphate <=> Sedoheptulose 1,7-bisphosphate. Sedoheptulose 1,7-bisphosphate <=> Glycerone phosphate + D-Erythrose 4-phosphate (R01829, EC 4.1.2.13). Catalysed by fructose-bisphosphate aldolase, class I: Ald1.
9) From the product of step 7: D-Erythrose 4-phosphate + D-Fructose 6-phosphate <=> Sedoheptulose 7-phosphate + D-Glyceraldehyde 3-phosphate. Reaction R08575 (Taldo), as in step 7 of module M00004.
10) From the product of step 8: Sedoheptulose 1,7-bisphosphate <=> Sedoheptulose 7-phosphate. Reaction R01845. No gene is listed for this step.
11) Sedoheptulose 7-phosphate + D-Glyceraldehyde 3-phosphate <=> D-Ribose 5-phosphate + D-Xylulose 5-phosphate. Reaction R01641 (118070242), as in step 6 of module M00004.
12) D-Ribose 5-phosphate <=> D-Ribulose 5-phosphate. Reaction R01056 (Rpi), as in step 5 of module M00004.
13) From the product of step 11: D-Xylulose 5-phosphate <=> D-Ribulose 5-phosphate. Reaction R01529 (Rpe), as in step 4 of module M00004.
14) D-Ribulose 5-phosphate <=> D-Ribulose 1,5-bisphosphate. Reaction R01523. No gene is listed for this step.

Further reactions
  Acetyl-CoA <=> Malonyl-CoA. ATP + Acetyl-CoA + HCO3- <=> ADP + Orthophosphate + Malonyl-CoA (R00742, EC 6.4.1.2). Catalysed by acetyl-CoA carboxylase / biotin carboxylase 1: ACC (118064211).
  3-Hydroxypropionyl-CoA <=> Propenoyl-CoA. 3-Hydroxypropionyl-CoA <=> Propenoyl-CoA + H2O (R03045, EC 4.2.1.17). Catalysed by enoyl-CoA hydratase: Echs1 (118075086); enoyl-CoA hydratase / long-chain 3-hydroxyacyl-CoA dehydrogenase: Mtpalpha (118072068).
  Succinate <=> Fumarate. Quinone + Succinate <=> Hydroquinone + Fumarate (R02164, EC 1.3.5.1). Catalysed by succinate dehydrogenase (ubiquinone) flavoprotein subunit: SdhA (118064073), 118064105; succinate dehydrogenase (ubiquinone) iron-sulfur subunit: SdhB (118068613); succinate dehydrogenase (ubiquinone) cytochrome b560 subunit: 118071444, 118073087.
  Fumarate <=> (S)-Malate. (S)-Malate <=> Fumarate + H2O (R01082, EC 4.2.1.2). Catalysed by fumarate hydratase, class II: 118069539.
  Crotonoyl-CoA <=> (S)-3-Hydroxybutanoyl-CoA. (S)-3-Hydroxybutanoyl-CoA <=> Crotonoyl-CoA + H2O (R03026, EC 4.2.1.17). Catalysed by enoyl-CoA hydratase: Echs1; enoyl-CoA hydratase / long-chain 3-hydroxyacyl-CoA dehydrogenase: Mtpalpha.
  Acetoacetyl-CoA <=> Acetyl-CoA. 2 Acetyl-CoA <=> CoA + Acetoacetyl-CoA (R00238, EC 2.3.1.9). Catalysed by acetyl-CoA C-acetyltransferase: Acat2 (118065069), Acat1 (118070265).
  Pyruvate <=> Oxaloacetate. ATP + Pyruvate + HCO3- <=> ADP + Orthophosphate + Oxaloacetate (R00344, EC 6.4.1.1). Catalysed by pyruvate carboxylase: PCB (118074549).
  Oxaloacetate <=> (S)-Malate. (S)-Malate + NAD+ <=> Oxaloacetate + NADH + H+ (R00342, EC 1.1.1.37). Catalysed by malate dehydrogenase: Mdh1 (118066063); malate dehydrogenase: Mdh2 (118070418).
  2-Oxoglutarate <=> Isocitrate. Isocitrate + NADP+ <=> 2-Oxoglutarate + CO2 + NADPH + H+ (R00267, EC 1.1.1.42). Catalysed by isocitrate dehydrogenase: Idh (118068019).
  Isocitrate <=> cis-Aconitate. Isocitrate <=> cis-Aconitate + H2O (R01900, EC 4.2.1.3). Catalysed by aconitate hydratase: 118064180, 118074801.
  cis-Aconitate <=> Citrate. Citrate <=> cis-Aconitate + H2O (R01325, EC 4.2.1.3). Catalysed by aconitate hydratase: 118064180, 118074801.
  Citrate <=> Acetyl-CoA. ATP + Citrate + CoA <=> ADP + Orthophosphate + Acetyl-CoA + Oxaloacetate (R00352, EC 2.3.3.8). Catalysed by ATP citrate (pro-S)-lyase: ATPCL (118070713).
  Oxaloacetate + Acetyl-CoA <=> Citrate. Citrate + CoA <=> Acetyl-CoA + H2O + Oxaloacetate (R00351, EC 2.3.3.1). Catalysed by citrate synthase: kdn (118075069).
  Isocitrate <=> Oxalosuccinate. Isocitrate + NADP+ <=> Oxalosuccinate + NADPH + H+ (R01899, EC 1.1.1.42). Catalysed by isocitrate dehydrogenase: Idh.
  Oxalosuccinate <=> 2-Oxoglutarate. Oxalosuccinate <=> 2-Oxoglutarate + CO2 (R00268, EC 1.1.1.42). Catalysed by isocitrate dehydrogenase: Idh.
  2-Oxoglutarate <=> L-Glutamate. L-Glutamate + NADP+ + H2O <=> 2-Oxoglutarate + Ammonia + NADPH + H+ (R00248, EC 1.4.1.3). Catalysed by glutamate dehydrogenase (NAD(P)+): Gdh (118066751).
  Glutaryl-CoA <=> Crotonoyl-CoA. Glutaryl-CoA + Electron-transferring flavoprotein <=> Crotonoyl-CoA + Reduced electron-transferring flavoprotein + CO2 (R02488, EC 1.3.8.6). Catalysed by glutaryl-CoA dehydrogenase: 118069612.
  Glycine <=> L-Serine. 5,10-Methylenetetrahydrofolate + Glycine + H2O <=> Tetrahydrofolate + L-Serine (R00945, EC 2.1.2.1). Catalysed by glycine hydroxymethyltransferase: Shmt (118071420).
  L-Serine <=> Hydroxypyruvate. L-Serine + Glyoxylate <=> Hydroxypyruvate + Glycine (R00588, EC 2.6.1.45). Catalysed by alanine-glyoxylate transaminase / serine-glyoxylate transaminase / serine-pyruvate transaminase: Agxt (118068484).
  Hydroxypyruvate <=> D-Glycerate. D-Glycerate + NAD+ <=> Hydroxypyruvate + NADH + H+ (R01388, EC 1.1.1.81). Catalysed by glyoxylate/hydroxypyruvate reductase: 118074531.
  2-Phospho-D-glycerate <=> Phosphoenolpyruvate. 2-Phospho-D-glycerate <=> Phosphoenolpyruvate + H2O (R00658, EC 4.2.1.11). Catalysed by enolase 1/2/3: 118066681, Eno (118073234).
  5-Carboxy-2-pentenoyl-CoA <=> (3S)-3-Hydroxyadipyl-CoA. 5-Carboxy-2-pentenoyl-CoA + H2O <=> (3S)-3-Hydroxyadipyl-CoA (R06942, EC 4.2.1.17). Catalysed by enoyl-CoA hydratase: Echs1; enoyl-CoA hydratase / long-chain 3-hydroxyacyl-CoA dehydrogenase: Mtpalpha.
  Oxaloacetate <=> L-Aspartate. L-Aspartate + 2-Oxoglutarate <=> Oxaloacetate + L-Glutamate (R00355, EC 2.6.1.1). Catalysed by aspartate aminotransferase, cytoplasmic: Got1 (118069315); aspartate aminotransferase, mitochondrial: Got2 (118073532).
  Pyruvate <=> L-Alanine. L-Alanine + 2-Oxoglutarate <=> Pyruvate + L-Glutamate (R00258, EC 2.6.1.2). Catalysed by alanine transaminase: 118070243.
  Acetate <=> Acetyl-CoA. ATP + Acetate + CoA <=> AMP + Diphosphate + Acetyl-CoA (R00235, EC 6.2.1.1). Catalysed by acetyl-CoA synthetase: AcCoAS (118066679).
  Formate + Tetrahydrofolate <=> 10-Formyltetrahydrofolate. Tetrahydrofolate + Formate + ATP <=> ADP + Orthophosphate + 10-Formyltetrahydrofolate (R00943, EC 6.3.4.3). Catalysed by methylenetetrahydrofolate dehydrogenase (NADP+) / methenyltetrahydrofolate cyclohydrolase / formyltetrahydrofolate synthetase: pug (118068204).
  10-Formyltetrahydrofolate <=> 5,10-Methenyltetrahydrofolate. 5,10-Methenyltetrahydrofolate + H2O <=> 10-Formyltetrahydrofolate + H+ (R01655, EC 3.5.4.9). Catalysed by methylenetetrahydrofolate dehydrogenase (NADP+) / methenyltetrahydrofolate cyclohydrolase / formyltetrahydrofolate synthetase: pug.
  5,10-Methenyltetrahydrofolate <=> 5,10-Methylenetetrahydrofolate. 5,10-Methylenetetrahydrofolate + NADP+ <=> 5,10-Methenyltetrahydrofolate + NADPH (R01220, EC 1.5.1.5). Catalysed by methylenetetrahydrofolate dehydrogenase (NADP+) / methenyltetrahydrofolate cyclohydrolase / formyltetrahydrofolate synthetase: pug.
  (2R)-3-Sulfolactate <=> 3-Sulfopyruvate. (2R)-3-Sulfolactate + NAD+ <=> 3-Sulfopyruvate + NADH + H+ (R07136, EC 1.1.1.37). Catalysed by malate dehydrogenase: Mdh1; malate dehydrogenase: Mdh2.
  3-Oxopropanoate <=> Acetyl-CoA. 3-Oxopropanoate + CoA + NAD+ <=> Acetyl-CoA + CO2 + NADH + H+ (R00705, EC 1.2.1.18, 1.2.1.27). Catalysed by malonate-semialdehyde dehydrogenase (acetylating) / methylmalonate-semialdehyde dehydrogenase: 118074550.
  3-Oxopropanoate <=> Acetyl-CoA. 3-Oxopropanoate + CoA + NADP+ <=> Acetyl-CoA + CO2 + NADPH + H+ (R00706, EC 1.2.1.18). Catalysed by malonate-semialdehyde dehydrogenase (acetylating) / methylmalonate-semialdehyde dehydrogenase: 118074550.
  D-Fructose 6-phosphate <=> D-Fructose 1,6-bisphosphate. ATP + D-Fructose 6-phosphate <=> ADP + D-Fructose 1,6-bisphosphate (R00756, EC 2.7.1.11). Catalysed by 6-phosphofructokinase 1: Pfk (118066495).
  (S)-Malate <=> Pyruvate + CO2. (S)-Malate + NADP+ <=> Pyruvate + CO2 + NADPH + H+ (R00216, EC 1.1.1.40). Catalysed by malate dehydrogenase (oxaloacetate-decarboxylating)(NADP+): Men (118069293), 118073518.
  Sulfate <=> Adenylyl sulfate. ATP + Sulfate <=> Diphosphate + Adenylyl sulfate (R00529, EC 2.7.7.4). Catalysed by 3'-phosphoadenosine 5'-phosphosulfate synthase: Papss (118074326).
  Adenylyl sulfate <=> 3'-Phosphoadenylyl sulfate. ATP + Adenylyl sulfate <=> ADP + 3'-Phosphoadenylyl sulfate (R00509, EC 2.7.1.25). Catalysed by 3'-phosphoadenosine 5'-phosphosulfate synthase: Papss.
  Acetaldehyde <=> Acetate. Acetaldehyde + NAD+ + H2O <=> Acetate + NADH + H+ (R00710, EC 1.2.1.3). Catalysed by aldehyde dehydrogenase (NAD+): Aldh (118069700), 118070821, 118070822; aldehyde dehydrogenase family 7 member A1: Aldh7A1 (118070785).
  Acetaldehyde <=> Acetate. Acetaldehyde + NADP+ + H2O <=> Acetate + NADPH + H+ (R00711, EC 1.2.1.5). Catalysed by aldehyde dehydrogenase (NAD(P)+): Aldh-III (118064645).
  Glycolate <=> Glyoxylate. Glycolate + NADP+ <=> Glyoxylate + NADPH + H+ (R00465, EC 1.1.1.79). Catalysed by glyoxylate/hydroxypyruvate reductase: 118074531.
  Glycolate <=> Glyoxylate. Glycolate + Oxygen <=> Glyoxylate + Hydrogen peroxide (R00475, EC 1.1.3.15). Catalysed by (S)-2-hydroxy-acid oxidase: Hao (118067241).
  3-Hydroxypropanoate <=> 3-Oxopropanoate. 3-Hydroxypropanoate + NAD+ <=> 3-Oxopropanoate + NADH + H+ (R01608, EC 1.1.1.59). Catalysed by 3-hydroxyisobutyrate/3-hydroxypropionate dehydrogenase: 118075136.
  Succinate <=> Succinyl-CoA. ITP + Succinate + CoA <=> IDP + Orthophosphate + Succinyl-CoA (R00727, EC 6.2.1.4). Catalysed by succinyl-CoA synthetase alpha subunit: Scsalpha1 (118068191); succinyl-CoA synthetase beta subunit: ScsbetaG (118065007), ScsbetaA (118067347), 118073291.
  Fumarate + Acetoacetate <=> 4-Fumarylacetoacetate. Acetoacetate + Fumarate <=> 4-Fumarylacetoacetate + H2O (R01364, EC 3.7.1.2). Catalysed by fumarylacetoacetase: Faa (118068582).
  Pyruvate <=> Phosphoenolpyruvate. ATP + Pyruvate <=> ADP + Phosphoenolpyruvate (R00200, EC 2.7.1.40). Catalysed by pyruvate kinase: 118068952.
  Pyruvate <=> Acetyl-CoA. Pyruvate + CoA + NAD+ <=> Acetyl-CoA + CO2 + NADH + H+ (R00209, EC 1.2.1.104). Catalysed by pyruvate dehydrogenase E1 component subunit alpha: 118068117; pyruvate dehydrogenase E1 component subunit beta: Pdhb (118068815); dihydrolipoyl dehydrogenase: 118071313; pyruvate dehydrogenase E2 component (dihydrolipoyllysine-residue acetyltransferase): muc (118065044), 118074667.
  Succinate semialdehyde <=> Succinate. Succinate semialdehyde + NAD+ + H2O <=> Succinate + NADH + H+ (R00713, EC 1.2.1.24). Catalysed by succinate-semialdehyde dehydrogenase: Ssadh (118065621).
  Oxaloacetate <=> Phosphoenolpyruvate. GTP + Oxaloacetate <=> GDP + Phosphoenolpyruvate + CO2 (R00431, EC 4.1.1.32). Catalysed by phosphoenolpyruvate carboxykinase (GTP): 118072148.
  Oxaloacetate <=> Phosphoenolpyruvate. ITP + Oxaloacetate <=> IDP + Phosphoenolpyruvate + CO2 (R00726, EC 4.1.1.32). Catalysed by phosphoenolpyruvate carboxykinase (GTP): 118072148.
  L-Glutamate <=> L-Glutamine. 2 L-Glutamate + NAD+ <=> L-Glutamine + 2-Oxoglutarate + NADH + H+ (R00093, EC 1.4.1.14). Catalysed by glutamate synthase (NADH): 118074872.
  L-Glutamate <=> 2-Oxoglutarate. L-Glutamate + NAD+ + H2O <=> 2-Oxoglutarate + Ammonia + NADH + H+ (R00243, EC 1.4.1.3). Catalysed by glutamate dehydrogenase (NAD(P)+): Gdh.
  2-Oxoglutarate <=> Succinyl-CoA. 2-Oxoglutarate + CoA + NAD+ <=> Succinyl-CoA + CO2 + NADH + H+ (R08549, EC 1.2.1.105). Catalysed by 2-oxoglutarate dehydrogenase E1 component: Nc73EF (118073872); dihydrolipoyl dehydrogenase: 118071313; 2-oxoglutarate dehydrogenase E2 component (dihydrolipoamide succinyltransferase): 118067455.
  L-Glutamate <=> 4-Aminobutanoate. L-Glutamate <=> 4-Aminobutanoate + CO2 (R00261, EC 4.1.1.15). Catalysed by glutamate decarboxylase: Gad1 (118068533).
  4-Aminobutanoate <=> Succinate semialdehyde. 4-Aminobutanoate + 2-Oxoglutarate <=> Succinate semialdehyde + L-Glutamate (R01648, EC 2.6.1.19). Catalysed by 4-aminobutyrate aminotransferase / (S)-3-amino-2-methylpropionate transaminase: Gabat (118066228).
  L-Glutamate <=> L-Glutamyl-tRNA(Glu). tRNA(Glu) + L-Glutamate + ATP <=> L-Glutamyl-tRNA(Glu) + Diphosphate + AMP (R05578, EC 6.1.1.17). Catalysed by glutamyl-tRNA synthetase: GluRS-m (118071732); bifunctional glutamyl/prolyl-tRNA synthetase: GluProRS (118065650).
  Porphobilinogen <=> Hydroxymethylbilane. 4 Porphobilinogen + H2O <=> Hydroxymethylbilane + 4 Ammonia (R00084, EC 2.5.1.61). Catalysed by hydroxymethylbilane synthase: l(3)02640 (118071805).
  Isocitrate <=> 2-Oxoglutarate. Isocitrate + NAD+ <=> 2-Oxoglutarate + CO2 + NADH + H+ (R00709, EC 1.1.1.41). Catalysed by isocitrate dehydrogenase (NAD+): Idh3g (118069438), Idh3a (118073074), Idh3b (118074853).
  3-Phospho-D-glycerate <=> 3-Phosphonooxypyruvate. 3-Phospho-D-glycerate + NAD+ <=> 3-Phosphonooxypyruvate + NADH + H+ (R01513, EC 1.1.1.95). Catalysed by D-3-phosphoglycerate dehydrogenase / 2-oxoglutarate reductase: 118064920.
  D-Ribose 5-phosphate <=> 5-Phospho-alpha-D-ribose 1-diphosphate. ATP + D-Ribose 5-phosphate <=> AMP + 5-Phospho-alpha-D-ribose 1-diphosphate (R01049, EC 2.7.6.1). Catalysed by ribose-phosphate pyrophosphokinase: Prps (118072166).
  L-2-Aminoadipate 6-semialdehyde <=> L-2-Aminoadipate. L-2-Aminoadipate 6-semialdehyde + NAD+ + H2O <=> L-2-Aminoadipate + NADH + H+ (R03102, EC 1.2.1.31). Catalysed by aldehyde dehydrogenase family 7 member A1: Aldh7A1.
  L-2-Aminoadipate 6-semialdehyde <=> L-2-Aminoadipate. L-2-Aminoadipate 6-semialdehyde + NADP+ + H2O <=> L-2-Aminoadipate + NADPH + H+ (R03103, EC 1.2.1.31). Catalysed by aldehyde dehydrogenase family 7 member A1: Aldh7A1.
  L-Serine <=> 5,10-Methylenetetrahydromethanopterin. L-Serine + 5,6,7,8-Tetrahydromethanopterin <=> 5,10-Methylenetetrahydromethanopterin + Glycine + H2O (R09099, EC 2.1.2.1). Catalysed by glycine hydroxymethyltransferase: Shmt.
  2-Phospho-D-glycerate <=> 3-Phospho-D-glycerate (R01518, EC 5.4.2.11). Catalysed by 2,3-bisphosphoglycerate-dependent phosphoglycerate mutase: Pglym78 (118068770).
  alpha-D-Glucose 6-phosphate <=> beta-D-Fructose 6-phosphate (R02740, EC 5.3.1.9). Catalysed by glucose-6-phosphate isomerase: Pgi.
  Homogentisate <=> 4-Maleylacetoacetate. Homogentisate + Oxygen <=> 4-Maleylacetoacetate (R02519, EC 1.13.11.5). Catalysed by homogentisate 1,2-dioxygenase: hgo (118074785).
  4-Maleylacetoacetate <=> 4-Fumarylacetoacetate (R03181, EC 5.2.1.2). Catalysed by maleylacetoacetate isomerase: 118068024.
  S-(Hydroxymethyl)glutathione <=> S-Formylglutathione. S-(Hydroxymethyl)glutathione + NAD+ <=> S-Formylglutathione + NADH + H+ (R06983, EC 1.1.1.284). Catalysed by S-(hydroxymethyl)glutathione dehydrogenase / alcohol dehydrogenase: Fdh (118066499).
  S-Formylglutathione <=> Formate. S-Formylglutathione + H2O <=> Formate + Glutathione (R00527, EC 3.1.2.12). Catalysed by S-formylglutathione hydrolase: 118064274.
  Xanthine <=> Urate. Xanthine + NAD+ + H2O <=> Urate + NADH + H+ (R02103, EC 1.17.1.4). Catalysed by xanthine dehydrogenase/oxidase: 118066936, ry (118075161).
  Urate <=> 5-Hydroxyisourate. Urate + Oxygen + H2O <=> 5-Hydroxyisourate + Hydrogen peroxide (R02106, EC 1.7.3.3). Catalysed by urate oxidase: Uro (118073878).
  5-Hydroxyisourate <=> 5-Hydroxy-2-oxo-4-ureido-2,5-dihydro-1H-imidazole-5-carboxylate. 5-Hydroxyisourate + H2O <=> 5-Hydroxy-2-oxo-4-ureido-2,5-dihydro-1H-imidazole-5-carboxylate (R06601, EC 3.5.2.17). Catalysed by 5-hydroxyisourate hydrolase: 118071902.
  (S)-Allantoin <=> Allantoate. (S)-Allantoin + H2O <=> Allantoate (R02425, EC 3.5.2.5). Catalysed by allantoinase: 118066249.
  Allantoate <=> (S)-Ureidoglycolate + Urea. Allantoate + H2O <=> (S)-Ureidoglycolate + Urea (R02422, EC 3.5.3.4). Catalysed by allantoicase: 118069923.
  Ammonia <=> L-Glutamine. ATP + L-Glutamate + Ammonia <=> ADP + Orthophosphate + L-Glutamine (R00253, EC 6.3.1.2). Catalysed by glutamine synthetase: Gs2 (118073814).
  1,3,7-Trimethyluric acid <=> 3,6,8-Trimethylallantoin. 1,3,7-Trimethyluric acid + Oxygen + 2 H2O <=> 3,6,8-Trimethylallantoin + CO2 + Hydrogen peroxide (R07981, EC 1.7.3.3). Catalysed by urate oxidase: Uro.
  3'-Phosphoadenylyl sulfate <=> Adenylyl sulfate. 3'-Phosphoadenylyl sulfate + H2O <=> Adenylyl sulfate + Orthophosphate (R00508, EC 3.1.3.7). Catalysed by 3'(2'), 5'-bisphosphate nucleotidase: 118067421; Golgi-resident PAP phosphatase: 118069233.
  Sulfite <=> Sulfate. Sulfite + Oxygen + H2O <=> Sulfate + Hydrogen peroxide (R00533, EC 1.8.3.1). Catalysed by sulfite oxidase: shop (118069213).
  Hydrogen sulfide <=> S-Sulfanylglutathione. Hydrogen sulfide + Glutathione + Quinone <=> S-Sulfanylglutathione + Hydroquinone (R11929, EC 1.8.5.8). Catalysed by eukaryotic sulfide quinone oxidoreductase: Sqor (118073690).
  S-Sulfanylglutathione <=> Sulfite. S-Sulfanylglutathione + Oxygen + H2O <=> Glutathione + Sulfite (R08678, EC 1.13.11.18). Catalysed by sulfur dioxygenase: 118071914.
  Methanethiol <=> Hydrogen sulfide. Methanethiol + Oxygen + H2O <=> Hydrogen sulfide + Formaldehyde + Hydrogen peroxide (R01851, EC 1.8.3.4). Catalysed by methanethiol oxidase: 118065524.
  D-Glucose 1-phosphate <=> UDP-glucose. UTP + D-Glucose 1-phosphate <=> Diphosphate + UDP-glucose (R00289, EC 2.7.7.9). Catalysed by UTP--glucose-1-phosphate uridylyltransferase: UGP (118074031).
  UDP-glucose <=> UDP-glucuronate. UDP-glucose + H2O + 2 NAD+ <=> UDP-glucuronate + 2 NADH + 2 H+ (R00286, EC 1.1.1.22). Catalysed by UDPglucose 6-dehydrogenase: sgl (118065422).
  O-Phospho-L-serine <=> L-Serine. O-Phospho-L-serine + H2O <=> L-Serine + Orthophosphate (R00582, EC 3.1.3.3). Catalysed by phosphoserine phosphatase: aay (118073771).
  Ethanol <=> Acetaldehyde. Ethanol + NADP+ <=> Acetaldehyde + NADPH + H+ (R00746, EC 1.1.1.2). Catalysed by alcohol dehydrogenase (NADP+): 118067974, 118068907.
  Ethanol <=> Acetaldehyde. Ethanol + NAD+ <=> Acetaldehyde + NADH + H+ (R00754, EC 1.1.1.1). Catalysed by S-(hydroxymethyl)glutathione dehydrogenase / alcohol dehydrogenase: Fdh.
  D-Fructose 1-phosphate <=> Glycerone phosphate. D-Fructose 1-phosphate <=> Glycerone phosphate + D-Glyceraldehyde (R02568, EC 4.1.2.13). Catalysed by fructose-bisphosphate aldolase, class I: Ald1.
  beta-D-Glucose <=> beta-D-Glucose 6-phosphate. ATP + beta-D-Glucose <=> ADP + beta-D-Glucose 6-phosphate (R01600, EC 2.7.1.1). Catalysed by hexokinase: 118066421, Hex-A (118074897).
  beta-D-Glucose <=> beta-D-Glucose 6-phosphate. beta-D-Glucose + ADP <=> beta-D-Glucose 6-phosphate + AMP (R09086, EC 2.7.1.147). Catalysed by ADP-dependent glucokinase: 118075038.
  alpha-D-Glucose <=> alpha-D-Glucose 6-phosphate. ATP + alpha-D-Glucose <=> ADP + alpha-D-Glucose 6-phosphate (R01786, EC 2.7.1.1). Catalysed by hexokinase: 118066421, Hex-A.
  alpha-D-Glucose <=> alpha-D-Glucose 6-phosphate. alpha-D-Glucose + ADP <=> alpha-D-Glucose 6-phosphate + AMP (R09085, EC 2.7.1.147). Catalysed by ADP-dependent glucokinase: 118075038.
  D-Glucose 1-phosphate <=> alpha-D-Glucose 6-phosphate (R00959, EC 5.4.2.2). Catalysed by phosphoglucomutase: Pgm1 (118071736); phosphoglucomutase / phosphopentomutase: Pgm2a (118070046).
  Butanoyl-CoA <=> Crotonoyl-CoA. Butanoyl-CoA + FAD <=> FADH2 + Crotonoyl-CoA (R01175, EC 1.3.8.1). Catalysed by butyryl-CoA dehydrogenase: Arc42 (118075088).
  Benzoyl phosphate <=> Benzoate. Benzoyl phosphate + H2O <=> Benzoate + Orthophosphate (R01421, EC 3.6.1.7). Catalysed by acylphosphatase: 118070125, 118074759.
  Pyridoxamine <=> Pyridoxal. Pyridoxamine + H2O + Oxygen <=> Pyridoxal + Ammonia + Hydrogen peroxide (R01710, EC 1.4.3.5). Catalysed by pyridoxamine 5'-phosphate oxidase: 118074136.
  Pyridoxine <=> Pyridoxal. Pyridoxine + Oxygen <=> Pyridoxal + Hydrogen peroxide (R01711, EC 1.4.3.5). Catalysed by pyridoxamine 5'-phosphate oxidase: 118074136.
  L-Threonine <=> Glycine. L-Threonine <=> Glycine + Acetaldehyde (R00751, EC 4.1.2.48). Catalysed by threonine aldolase: 118067473.
  (S)-Lactate <=> Pyruvate. (S)-Lactate + NAD+ <=> Pyruvate + NADH + H+ (R00703, EC 1.1.1.27). Catalysed by L-lactate dehydrogenase: 118075005, 118075017, 118075018.
  6-Hydroxyhexanoic acid <=> Adipate semialdehyde. 6-Hydroxyhexanoic acid + NADP+ <=> Adipate semialdehyde + NADPH + H+ (R05231, EC 1.1.1.2). Catalysed by alcohol dehydrogenase (NADP+): 118067974, 118068907.
  3-Hydroxy-3-(4-methylpent-3-en-1-yl)glutaryl-CoA <=> 7-Methyl-3-oxo-6-octenoyl-CoA. 3-Hydroxy-3-(4-methylpent-3-en-1-yl)glutaryl-CoA <=> 7-Methyl-3-oxo-6-octenoyl-CoA + Acetate (R08090, EC 4.1.3.4). Catalysed by hydroxymethylglutaryl-CoA lyase: Hmgcl (118069217).
  O-Phospho-L-serine <=> 3-Phosphonooxypyruvate. O-Phospho-L-serine + 2-Oxoglutarate <=> 3-Phosphonooxypyruvate + L-Glutamate (R04173, EC 2.6.1.52). Catalysed by phosphoserine aminotransferase: 118070591.
  Chloroacetaldehyde <=> Chloroacetic acid. Chloroacetaldehyde + NAD+ + H2O <=> Chloroacetic acid + NADH + H+ (R05286, EC 1.2.1.3). Catalysed by aldehyde dehydrogenase (NAD+): Aldh, 118070821, 118070822.
  trans-3-Chloro-2-propene-1-ol <=> trans-3-Chloroallyl aldehyde. trans-3-Chloro-2-propene-1-ol + NAD+ <=> trans-3-Chloroallyl aldehyde + NADH + H+ (R05233, EC 1.1.1.1). Catalysed by S-(hydroxymethyl)glutathione dehydrogenase / alcohol dehydrogenase: Fdh.
  trans-3-Chloroallyl aldehyde <=> trans-3-Chloroacrylic acid. trans-3-Chloroallyl aldehyde + H2O <=> trans-3-Chloroacrylic acid + 2 H+ (R05237, EC 1.2.1.3). Catalysed by aldehyde dehydrogenase (NAD+): Aldh, 118070821, 118070822.
  cis-3-Chloro-2-propene-1-ol <=> cis-3-Chloroallyl aldehyde. cis-3-Chloro-2-propene-1-ol + NAD+ <=> cis-3-Chloroallyl aldehyde + NADH + H+ (R05234, EC 1.1.1.1). Catalysed by S-(hydroxymethyl)glutathione dehydrogenase / alcohol dehydrogenase: Fdh.
  cis-3-Chloroallyl aldehyde <=> cis-3-Chloroacrylic acid. cis-3-Chloroallyl aldehyde + H2O <=> cis-3-Chloroacrylic acid + 2 H+ (R05238, EC 1.2.1.3). Catalysed by aldehyde dehydrogenase (NAD+): Aldh, 118070821, 118070822.
  Phenylacetaldehyde <=> Phenylacetic acid. Phenylacetaldehyde + NAD+ + H2O <=> Phenylacetic acid + NADH + H+ (R02536, EC 1.2.1.5). Catalysed by aldehyde dehydrogenase (NAD(P)+): Aldh-III.
  Phenylacetaldehyde <=> Phenylacetic acid. Phenylacetaldehyde + NADP+ + H2O <=> Phenylacetic acid + NADPH + H+ (R02537, EC 1.2.1.5). Catalysed by aldehyde dehydrogenase (NAD(P)+): Aldh-III.
  1-Hydroxymethylnaphthalene <=> 1-Naphthaldehyde. 1-Hydroxymethylnaphthalene + NAD+ <=> 1-Naphthaldehyde + NADH + H+ (R06917, EC 1.1.1.1). Catalysed by S-(hydroxymethyl)glutathione dehydrogenase / alcohol dehydrogenase: Fdh.
  (2-Naphthyl)methanol <=> 2-Naphthaldehyde. (2-Naphthyl)methanol + NAD+ <=> 2-Naphthaldehyde + NADH + H+ (R06927, EC 1.1.1.1). Catalysed by S-(hydroxymethyl)glutathione dehydrogenase / alcohol dehydrogenase: Fdh.
  L-Fuconate <=> 2-Dehydro-3-deoxy-L-fuconate. L-Fuconate <=> 2-Dehydro-3-deoxy-L-fuconate + H2O (R03688, EC 4.2.1.68). Catalysed by L-fuconate dehydratase: 118066610.

Other genes on the map
  Amacr (118070992): alpha-methylacyl-CoA racemase [K01796; EC 5.1.99.4]

Modules complete in this genome
  Pentose phosphate pathway (Pentose phosphate cycle) (M00004)
  Pentose phosphate pathway, oxidative phase, glucose-6P => ribulose-5P (M00006)
  Pentose phosphate pathway, non-oxidative phase, fructose-6P => ribose-5P (M00007)
